One subsystem of SRR9206441.asm1 (Gibbons-Lab/2021_microbiome_course_data), a genome-scale metabolic model of an organism or community that the file does not name: 44 reactions and 31 genes.
The model file names no subsystems; reactions are grouped by the subsystem or pathway that their identifiers have in BiGG, VMH, KEGG or MetaCyc, so a group may be only a fragment of its pathway.

1. 3-hydroxyacyl-[acyl-carrier-protein] dehydratase (n-C8:0), EC 2.3.1.-, 2.3.1.85, 2.3.1.86, 4.2.1.58, 4.2.1.59, 4.2.1.61
   (R)-3-Hydroxyoctanoyl-[acyl-carrier protein] -> H2O + Trans-Oct-2-enoyl-[acyl-carrier protein]  (cytosol)
   Genes: k141_199_3
   KEGG R04537; MetaNetX MNXR94888

2. Enoyl-[acyl-carrier-protein] reductase (NADH) (n-C8:0), EC 2.3.1.-
   H+ + NADH + Trans-Oct-2-enoyl-[acyl-carrier protein] -> NAD+ + Octanoyl-ACP (n-C8:0ACP)  (cytosol)
   Genes: k141_2461_1
   MetaNetX MNXR97867

3. Fatty-acyl-ACP hydrolase, EC 3.1.2.21
   H2O + Octanoyl-ACP (n-C8:0ACP) -> Acyl carrier protein + H+ + Octanoate (n-C8:0)  (cytosol)
   MetaNetX MNXR99125

4. Acyl-[acyl-carrier-protein] synthetase  (n-C14:1), EC 6.2.1.20
   Acyl carrier protein + ATP + Tetradecenoate (n-C14:1) -> AMP + Diphosphate + Cis-tetradec-7-enoyl-[acyl-carrier protein] (n-C14:1)  (cytosol)
   Genes: k141_1612_2 or k141_2157_2 or (k141_1612_2 and k141_587_3)
   MetaNetX MNXR95141

5. Acyl-[acyl-carrier-protein] synthetase  (n-C16:1)
   Acyl carrier protein + ATP + Hexadecenoate (n-C16:1) -> AMP + Cis-hexadec-9-enoyl-[acyl-carrier protein] (n-C16:1) + Diphosphate  (cytosol)
   Genes: k141_1612_2 or k141_2157_2 or (k141_1612_2 and k141_587_3)
   MetaNetX MNXR95143

6. Acyl-[acyl-carrier-protein] synthetase  (n-C12:0), EC 6.2.1.
   Acyl carrier protein + ATP + Dodecanoate (n-C12:0) -> AMP + Dodecanoyl-ACP (n-C12:0ACP) + Diphosphate  (cytosol)
   Genes: k141_1612_2 or k141_2157_2 or (k141_1612_2 and k141_587_3)
   MetaNetX MNXR95146

7. Acyl-[acyl-carrier-protein] synthetase  (n-C8:0), EC 6.2.1.
   Acyl carrier protein + ATP + Octanoate (n-C8:0) -> AMP + Octanoyl-ACP (n-C8:0ACP) + Diphosphate  (cytosol)
   Genes: k141_1612_2 or k141_2157_2 or (k141_1612_2 and k141_587_3)
   MetaNetX MNXR95148

8. D-alanine-D-alanine ligase (reversible), EC 6.3.2.4
   2 D-Alanine + ATP <-> ADP + D-Alanyl-D-alanine + H+ + Phosphate  (cytosol)
   Genes: k141_1362_1 or k141_2588_3 or k141_492_2
   Rhea 11224, 11225; KEGG R01150; MetaNetX MNXR95678

9. UDP-N-acetylmuramoyl-L-alanyl-D-glutamyl-meso-2,6-diaminopimeloyl-D-alanyl-D-alanine synthetase, EC 6.3.2.10
   D-Alanyl-D-alanine + ATP + UDP-N-acetylmuramoyl-L-alanyl-D-gamma-glutamyl-meso-2,6-diaminopimelate -> ADP + H+ + Phosphate + UDP-N-acetylmuramoyl-L-alanyl-D-glutamyl-meso-2,6-diaminopimeloyl-D-alanyl-D-alanine  (cytosol)
   Genes: k141_1449_6
   MetaNetX MNXR105094

10. Phospho-N-acetylmuramoyl-pentapeptide-transferase (meso-2,6-diaminopimelate), EC 2.7.8.13
   Undecaprenyl phosphate + UDP-N-acetylmuramoyl-L-alanyl-D-glutamyl-meso-2,6-diaminopimeloyl-D-alanyl-D-alanine -> Undecaprenyl-diphospho-N-acetylmuramoyl-L-alanyl-D-glutamyl-meso-2,6-diaminopimeloyl-D-alanyl-D-alanine + UMP  (cytosol)
   Genes: k141_393_3
   MetaNetX MNXR102373

11. UDP-N-acetylglucosamine-N-acetylmuramyl-(pentapeptide)pyrophosphoryl-undecaprenol N-acetylglucosamine transferase, EC 2.4.1.227
   UDP-N-acetyl-D-glucosamine + Undecaprenyl-diphospho-N-acetylmuramoyl-L-alanyl-D-glutamyl-meso-2,6-diaminopimeloyl-D-alanyl-D-alanine -> H+ + Undecaprenyl-diphospho-N-acetylmuramoyl-(N-acetylglucosamine)-L-ala-D-glu-meso-2,6-diaminopimeloyl-D-ala-D-ala + UDP  (cytosol)
   Genes: k141_1682_4
   Rhea 31227, 31228; KEGG R05032, R06174; MetaNetX MNXR139325

12. Fatty-acid-CoA ligase (decanoate transport via vectoral Co-A coupling)
   ATP [cytosol] + CoA [cytosol] + Decanoate (n-C10:0) [periplasm] + H+ [periplasm] -> AMP [cytosol] + Decanoyl-CoA (n-C10:0CoA) [cytosol] + H+ [cytosol] + Diphosphate [cytosol]
   Genes: k141_1666_2 or k141_2157_2 or k141_618_6
   MetaNetX MNXR99142

13. Fatty-acid-CoA thioesterase (decanoate), EC 3.1.2.2
   Decanoyl-CoA (n-C10:0CoA) + H2O -> CoA + Decanoate (n-C10:0) + H+  (cytosol)
   MetaNetX MNXR99127

14. Fatty-acid-CoA ligase (dodecanoate transport via vectoral Co-A coupling)
   ATP [cytosol] + CoA [cytosol] + Dodecanoate (n-C12:0) [periplasm] + H+ [periplasm] -> AMP [cytosol] + Dodecanoyl-CoA (n-C12:0CoA) [cytosol] + H+ [cytosol] + Diphosphate [cytosol]
   Genes: k141_1666_2 or k141_2157_2 or k141_618_6
   MetaNetX MNXR99144

15. Fatty-acid-CoA thioesterase (dodecanoate), EC 3.1.2.2
   Dodecanoyl-CoA (n-C12:0CoA) + H2O -> CoA + Dodecanoate (n-C12:0) + H+  (cytosol)
   MetaNetX MNXR99128

16. Fatty-acid-CoA ligase (tetradecanoate transport via vectoral Co-A coupling)
   ATP [cytosol] + CoA [cytosol] + H+ [periplasm] + Tetradecanoate (n-C14:0) [periplasm] -> AMP [cytosol] + H+ [cytosol] + Diphosphate [cytosol] + Tetradecanoyl-CoA (n-C14:0CoA) [cytosol]
   Genes: k141_1666_2 or k141_2157_2 or k141_618_6
   MetaNetX MNXR99147

17. Fatty-acid-CoA thioesterase (tetradecanoate), EC 3.1.2.2
   H2O + Tetradecanoyl-CoA (n-C14:0CoA) -> CoA + H+ + Tetradecanoate (n-C14:0)  (cytosol)
   MetaNetX MNXR99129

18. Fatty-acid-CoA ligase (tetradecenoate transport via vectoral Co-A coupling)
   ATP [cytosol] + CoA [cytosol] + H+ [periplasm] + Tetradecenoate (n-C14:1) [periplasm] -> AMP [cytosol] + H+ [cytosol] + Diphosphate [cytosol] + Tetradecenoyl-CoA (n-C14:1CoA) [cytosol]
   Genes: k141_1666_2 or k141_2157_2 or k141_618_6
   MetaNetX MNXR99149

19. Fatty-acid-CoA thioesterase (tetradecenoate)
   H2O + Tetradecenoyl-CoA (n-C14:1CoA) -> CoA + H+ + Tetradecenoate (n-C14:1)  (cytosol)
   MetaNetX MNXR99130

20. Fatty-acid-CoA ligase (hexadecanoate transport via vectoral Co-A coupling)
   ATP [cytosol] + CoA [cytosol] + H+ [periplasm] + Hexadecanoate (n-C16:0) [periplasm] -> AMP [cytosol] + H+ [cytosol] + Palmitoyl-CoA (n-C16:0CoA) [cytosol] + Diphosphate [cytosol]
   Genes: k141_1666_2 or k141_2157_2 or k141_618_6
   Rhea 51716, 51717; MetaNetX MNXR99155

21. Fatty-acid-CoA thioesterase (hexadecanoate), EC 3.1.2.2, 3.1.2.22
   H2O + Palmitoyl-CoA (n-C16:0CoA) -> CoA + H+ + Hexadecanoate (n-C16:0)  (cytosol)
   Rhea 16645, 16646; KEGG R01274; MetaNetX MNXR99131

22. Fatty-acid-CoA ligase (hexadecenoate transport via vectoral Co-A coupling)
   ATP [cytosol] + CoA [cytosol] + H+ [periplasm] + Hexadecenoate (n-C16:1) [periplasm] -> AMP [cytosol] + H+ [cytosol] + Hexadecenoyl-CoA (n-C16:1CoA) [cytosol] + Diphosphate [cytosol]
   Genes: k141_1666_2 or k141_2157_2 or k141_618_6
   MetaNetX MNXR99158

23. Fatty-acid-CoA thioesterase (hexadecenoate)
   H2O + Hexadecenoyl-CoA (n-C16:1CoA) -> CoA + H+ + Hexadecenoate (n-C16:1)  (cytosol)
   MetaNetX MNXR99132

24. Fatty-acid-CoA ligase (octadecanoate transport via vectoral Co-A coupling)
   ATP [cytosol] + CoA [cytosol] + H+ [periplasm] + Octadecanoate (n-C18:0) [periplasm] -> AMP [cytosol] + H+ [cytosol] + Diphosphate [cytosol] + Stearoyl-CoA (n-C18:0CoA) [cytosol]
   Genes: k141_1666_2 or k141_2157_2 or k141_618_6
   Rhea 51720, 51721; MetaNetX MNXR99167

25. Fatty-acid-CoA ligase (octadecenoate transport via vectoral Co-A coupling)
   ATP [cytosol] + CoA [cytosol] + H+ [periplasm] + Octadecenoate (n-C18:1) [periplasm] -> AMP [cytosol] + H+ [cytosol] + Octadecenoyl-CoA (n-C18:1CoA) [cytosol] + Diphosphate [cytosol]
   Genes: k141_1666_2 or k141_2157_2 or k141_618_6
   MetaNetX MNXR99173

26. Fatty-acid-CoA thioesterase (octadecenoate)
   H2O + Octadecenoyl-CoA (n-C18:1CoA) -> CoA + H+ + Octadecenoate (n-C18:1)  (cytosol)
   MetaNetX MNXR99134

27. Fatty-acid-CoA ligase (hexanoate transport via vectoral Co-A coupling)
   ATP [cytosol] + CoA [cytosol] + H+ [periplasm] + Hexanoate (n-C6:0) [periplasm] -> AMP [cytosol] + H+ [cytosol] + Hexanoyl-CoA (n-C6:0CoA) [cytosol] + Diphosphate [cytosol]
   Genes: k141_1666_2 or k141_2157_2 or k141_618_6
   MetaNetX MNXR99204

28. Fatty-acid-CoA thioesterase (hexanoate)
   H2O + Hexanoyl-CoA (n-C6:0CoA) -> CoA + H+ + Hexanoate (n-C6:0)  (cytosol)
   MetaNetX MNXR99139

29. Fatty-acid-CoA ligase (octanoate transport via vectoral Co-A coupling)
   ATP [cytosol] + CoA [cytosol] + H+ [periplasm] + Octanoate (n-C8:0) [periplasm] -> AMP [cytosol] + H+ [cytosol] + Octanoyl-CoA (n-C8:0CoA) [cytosol] + Diphosphate [cytosol]
   Genes: k141_1666_2 or k141_2157_2 or k141_618_6
   Rhea 51824, 51825; MetaNetX MNXR99206

30. Glucosamine-1-phosphate N-acetyltransferase, EC 2.3.1.157, 2.3.1.4
   Acetyl-CoA + D-Glucosamine 1-phosphate -> N-Acetyl-D-glucosamine 1-phosphate + CoA + H+  (cytosol)
   Genes: k141_1301_3 or k141_1862_1
   MetaNetX MNXR99841

31. UDP-N-acetylglucosamine diphosphorylase, EC 2.7.7.23
   N-Acetyl-D-glucosamine 1-phosphate + H+ + UTP -> Diphosphate + UDP-N-acetyl-D-glucosamine  (cytosol)
   Genes: k141_1301_3 or k141_1862_1
   MetaNetX MNXR105033

32. UDP-N-acetylglucosamine 1-carboxyvinyltransferase, EC 2.5.1.7
   Phosphoenolpyruvate + UDP-N-acetyl-D-glucosamine -> Phosphate + UDP-N-acetyl-3-O-(1-carboxyvinyl)-D-glucosamine  (cytosol)
   Genes: k141_487_4
   Rhea 18681, 18682; KEGG R00660; MetaNetX MNXR105032

33. UDP-N-acetylenolpyruvoylglucosamine reductase, EC 1.3.1.98
   H+ + NADPH + UDP-N-acetyl-3-O-(1-carboxyvinyl)-D-glucosamine -> NADP+ + UDP-N-acetylmuramate  (cytosol)
   Genes: k141_1012_2
   Rhea 12248, 12249; KEGG R03192; MetaNetX MNXR141027

34. UDP-N-acetylmuramoyl-L-alanine synthetase, EC 6.3.2.8
   L-Alanine + ATP + UDP-N-acetylmuramate -> ADP + H+ + Phosphate + UDP-N-acetylmuramoyl-L-alanine  (cytosol)
   Genes: k141_1682_2 or k141_393_1
   Rhea 23372, 23373; KEGG R03193; MetaNetX MNXR141024

35. UDP-N-acetylmuramoyl-L-alanyl-D-glutamate synthetase, EC 6.3.2.9
   ATP + D-Glutamate + UDP-N-acetylmuramoyl-L-alanine -> ADP + H+ + Phosphate + UDP-N-acetylmuramoyl-L-alanyl-D-glutamate  (cytosol)
   Genes: k141_1118_1 or k141_393_1
   Rhea 16429, 16430; KEGG R02783; MetaNetX MNXR105038

36. UDP-N-acetylmuramoyl-L-alanyl-D-glutamyl-meso-2,6-diaminopimelate synthetase, EC 6.3.2.13
   Meso-2,6-Diaminoheptanedioate + ATP + UDP-N-acetylmuramoyl-L-alanyl-D-glutamate -> ADP + H+ + Phosphate + UDP-N-acetylmuramoyl-L-alanyl-D-gamma-glutamyl-meso-2,6-diaminopimelate  (cytosol)
   Genes: k141_393_4
   MetaNetX MNXR105013

37. UTP-glucose-1-phosphate uridylyltransferase (irreversible), EC 2.7.7.64, 2.7.7.9
   D-Glucose 1-phosphate + H+ + UTP -> Diphosphate + UDPglucose  (cytosol)
   Genes: k141_2709_40
   Rhea 19889, 19890; KEGG R00289; MetaNetX MNXR143121

38. Glutamine-fructose-6-phosphate transaminase, EC 2.6.1.16
   D-Fructose 6-phosphate + L-Glutamine -> D-Glucosamine 6-phosphate + L-Glutamate  (cytosol)
   Genes: k141_1952_1 or k141_374_1
   MetaNetX MNXR100107

39. Phosphoglucosamine mutase, EC 5.4.2.10
   D-Glucosamine 1-phosphate <-> D-Glucosamine 6-phosphate  (cytosol)
   Genes: k141_733_2 or k141_898_3
   Rhea 23424, 23425; KEGG R02060; MetaNetX MNXR102526

40. Glutamate racemase, EC 5.1.1.3
   D-Glutamate <-> L-Glutamate  (cytosol)
   Genes: k141_1424_1
   Rhea 12813, 12814; KEGG R00260; MetaNetX MNXR100288

41. Mannose-1-phosphate guanylyltransferase (GDP), EC 2.7.7.22
   GDP + H+ + D-Mannose 1-phosphate -> GDP-D-mannose + Phosphate  (cytosol)
   Genes: k141_423_1
   Rhea 12905, 12906; KEGG R00883; MetaNetX MNXR101376

42. Myo-inositol 1-phosphatase, EC 3.1.3.25
   H2O + 1D-myo-Inositol 1-phosphate -> Myo-Inositol + Phosphate  (cytosol)
   Genes: k141_2655_2
   Rhea 27670, 27671; KEGG R01185; MetaNetX MNXR101570

43. Undecaprenyl-diphosphatase
   H2O + Undecaprenyl diphosphate -> H+ + Phosphate + Undecaprenyl phosphate  (cytosol)
   Genes: k141_1017_5 or k141_2236_5
   Rhea 17069, 17070; MetaNetX MNXR105042

44. Undecaprenyl-diphosphatase (periplasm)
   H2O + Undecaprenyl diphosphate -> H+ + Phosphate + Undecaprenyl phosphate  (extracellular space)
   Genes: k141_1017_5
   Rhea 17069, 17070; MetaNetX MNXR105042

Subsystem: Cell Envelope Biosynthesis